Model Exported from COBRA Toolbox (egreen18/LrGG_GEM): Transport (part 1 of 2)
Organism: an organism or community that the file does not name
122 reactions and 146 genes.
The model file names no subsystems; reactions are grouped by the subsystem or pathway that their identifiers have in BiGG, VMH, KEGG or MetaCyc, so a group may be only a fragment of its pathway.

1. 2  hydroxymethyl phenol transport inout via proton symport
   H+ [extracellular space] + 2 Hydroxymethyl phenol [extracellular space] <=> H+ [cytosol] + 2 Hydroxymethyl phenol [cytosol]

2. 2 Phosphoglycolate transport inout via proton symport
   H+ [extracellular space] + 2-Phosphoglycolate [extracellular space] <=> H+ [cytosol] + 2-Phosphoglycolate [cytosol]

3. 3  AMP transport inout via proton symport
   H+ [extracellular space] + 3'-AMP [extracellular space] <=> H+ [cytosol] + 3'-AMP [cytosol]

4. 3  CMP transport in via proton symport
   H+ [extracellular space] + 3'-cmp [extracellular space] <=> H+ [cytosol] + 3'-cmp [cytosol]

5. Guanosine 3  phsophate transport inout via proton symport
   H+ [extracellular space] + 3'-GMP [extracellular space] <=> H+ [cytosol] + 3'-GMP [cytosol]

6. 3  UMP transport in via proton symport
   H+ [extracellular space] + 3'-UMP [extracellular space] <=> H+ [cytosol] + 3'-UMP [cytosol]

7. 5 Methylthio D ribose transport inout via proton symport
   H+ [extracellular space] + 5-Methylthio-D-ribose [extracellular space] <=> H+ [cytosol] + 5-Methylthio-D-ribose [cytosol]

8. L arabinitol transport via passive diffusion
   L Arabinitol [extracellular space] <=> L Arabinitol [cytosol]

9. N-Acetyl-D-glucosamine transport via PEP:Pyr PTS
   Phosphoenolpyruvate [cytosol] + N-Acetyl-D-glucosamine [extracellular space] => Pyruvate [cytosol] + N-Acetyl-D-glucosamine 6-phosphate [cytosol]
   Genes: COBRAProtein34 [lcl_NC_013198_1_prot_WP_003566007_1_1781] and COBRAProtein35 [lcl_NC_013198_1_prot_WP_014569770_1_1780]

10. L-alanine transport via ABC system
   ATP [cytosol] + H2O [cytosol] + L-Alanine [extracellular space] => ADP [cytosol] + Phosphate [cytosol] + H+ [cytosol] + L-Alanine [cytosol]
   Genes: COBRAProtein68 [lcl_NC_013198_1_prot_WP_005688218_1_313] or (COBRAProtein68 [lcl_NC_013198_1_prot_WP_005688218_1_313] and COBRAProtein69 [lcl_NC_013198_1_prot_WP_005688219_1_312] and COBRAProtein70 [lcl_NC_013198_1_prot_WP_005688220_1_311] and COBRAProtein71 [lcl_NC_013198_1_prot_WP_005688221_1_310] and COBRAProtein72 [lcl_NC_013198_1_prot_WP_005688222_1_309])

11. L-arabinose transport via ABC system, EC 3.6.3.17
   ATP [cytosol] + H2O [cytosol] + L-Arabinose [extracellular space] => ADP [cytosol] + Phosphate [cytosol] + H+ [cytosol] + L-Arabinose [cytosol]
   Genes: COBRAProtein95 [lcl_NC_013198_1_prot_WP_005684550_1_909] and COBRAProtein96 [lcl_NC_013198_1_prot_WP_005684552_1_910]

12. L-arabinose transport via proton symport
   H+ [extracellular space] + L-Arabinose [extracellular space] <=> H+ [cytosol] + L-Arabinose [cytosol]
   Genes: COBRAProtein97 [lcl_NC_013198_1_prot_WP_005687931_1_2667]

13. Arbutin transport via PEPPyr PTS
   Phosphoenolpyruvate [cytosol] + Arbutin [extracellular space] => Pyruvate [cytosol] + Arbutin 6-phosphate [cytosol]
   Genes: COBRAProtein34 [lcl_NC_013198_1_prot_WP_003566007_1_1781] and COBRAProtein35 [lcl_NC_013198_1_prot_WP_014569770_1_1780] and COBRAProtein98 [lcl_NC_013198_1_prot_WP_014569968_1_2137]

14. L-aspartate transport via ABC system, EC 3.6.3.21
   ATP [cytosol] + H2O [cytosol] + L-Aspartate [extracellular space] => ADP [cytosol] + Phosphate [cytosol] + H+ [cytosol] + L-Aspartate [cytosol]
   Genes: COBRAProtein119 [lcl_NC_013198_1_prot_WP_014569837_1_1964]

15. Cadmium transport out via ABC system, EC 3.6.3.46
   ATP [cytosol] + H2O [cytosol] + Cadmium [cytosol] => ADP [cytosol] + Phosphate [cytosol] + H+ [cytosol] + Cadmium [extracellular space]
   Genes: COBRAProtein138 [lcl_NC_013198_1_prot_WP_014568923_1_83] or COBRAProtein139 [lcl_NC_013198_1_prot_WP_014568961_1_137]

16. Cellobiose transport via PEP:Pyr PTS
   Phosphoenolpyruvate [cytosol] + Cellobiose [extracellular space] => 6pgg c [cytosol] + Pyruvate [periplasm]
   Genes: COBRAProtein143 [lcl_NC_013198_1_prot_WP_005685020_1_2750] or COBRAProtein148 [lcl_NC_013198_1_prot_WP_005698355_1_2190] or (COBRAProtein147 [lcl_NC_013198_1_prot_WP_005685147_1_351] and COBRAProtein149 [lcl_NC_013198_1_prot_WP_014569003_1_316])

17. Choline transport via ABC system
   ATP [cytosol] + H2O [cytosol] + Choline [extracellular space] => ADP [cytosol] + Phosphate [cytosol] + H+ [cytosol] + Choline [cytosol]
   Genes: (COBRAProtein154 [lcl_NC_013198_1_prot_WP_005716745_1_2543] and COBRAProtein155 [lcl_NC_013198_1_prot_WP_005716747_1_2544]) or (COBRAProtein151 [lcl_NC_013198_1_prot_WP_005687389_1_80] and COBRAProtein152 [lcl_NC_013198_1_prot_WP_005687392_1_79] and COBRAProtein156 [lcl_NC_013198_1_prot_WP_014568920_1_78]) or (COBRAProtein151 [lcl_NC_013198_1_prot_WP_005687389_1_80] and COBRAProtein152 [lcl_NC_013198_1_prot_WP_005687392_1_79] and COBRAProtein153 [lcl_NC_013198_1_prot_WP_005687395_1_77] and COBRAProtein156 [lcl_NC_013198_1_prot_WP_014568920_1_78])

18. Choline sulfate transport in via ABC system
   ATP [cytosol] + H2O [cytosol] + Choline sulfate [extracellular space] => ADP [cytosol] + Phosphate [cytosol] + H+ [cytosol] + Choline sulfate [cytosol]
   Genes: COBRAProtein151 [lcl_NC_013198_1_prot_WP_005687389_1_80] and COBRAProtein152 [lcl_NC_013198_1_prot_WP_005687392_1_79] and COBRAProtein153 [lcl_NC_013198_1_prot_WP_005687395_1_77] and COBRAProtein156 [lcl_NC_013198_1_prot_WP_014568920_1_78]

19. Cobalt transport via ABC system
   ATP [cytosol] + H2O [cytosol] + Co2+ [extracellular space] => ADP [cytosol] + Phosphate [cytosol] + H+ [cytosol] + Co2+ [cytosol]
   Genes: COBRAProtein169 [lcl_NC_013198_1_prot_WP_014569031_1_359] or (COBRAProtein170 [lcl_NC_013198_1_prot_WP_014569080_1_423] and COBRAProtein171 [lcl_NC_013198_1_prot_WP_014569081_1_424]) or (COBRAProtein167 [lcl_NC_013198_1_prot_WP_005686754_1_2394] and COBRAProtein168 [lcl_NC_013198_1_prot_WP_005686756_1_2393] and COBRAProtein172 [lcl_NC_013198_1_prot_WP_014570123_1_2395])

20. COAt
   CoA [extracellular space] <=> CoA [cytosol]

21. L-carnitine transport via ABC system
   ATP [cytosol] + H2O [cytosol] + L-Carnitine [extracellular space] => ADP [cytosol] + Phosphate [cytosol] + H+ [cytosol] + L-Carnitine [cytosol]
   Genes: (COBRAProtein154 [lcl_NC_013198_1_prot_WP_005716745_1_2543] and COBRAProtein155 [lcl_NC_013198_1_prot_WP_005716747_1_2544]) or (COBRAProtein151 [lcl_NC_013198_1_prot_WP_005687389_1_80] and COBRAProtein152 [lcl_NC_013198_1_prot_WP_005687392_1_79] and COBRAProtein156 [lcl_NC_013198_1_prot_WP_014568920_1_78]) or (COBRAProtein151 [lcl_NC_013198_1_prot_WP_005687389_1_80] and COBRAProtein152 [lcl_NC_013198_1_prot_WP_005687392_1_79] and COBRAProtein153 [lcl_NC_013198_1_prot_WP_005687395_1_77] and COBRAProtein156 [lcl_NC_013198_1_prot_WP_014568920_1_78])

22. Cytosine transport in via proton symport
   H+ [extracellular space] + Cytosine [extracellular space] => H+ [cytosol] + Cytosine [cytosol]
   Genes: COBRAProtein179 [lcl_NC_013198_1_prot_WP_014569891_1_2042]

23. Copper export via ATPase, EC 3.6.3.4
   ATP [cytosol] + H2O [cytosol] + Cu2+ [cytosol] => ADP [cytosol] + Phosphate [cytosol] + H+ [cytosol] + Cu2+ [extracellular space]
   Genes: COBRAProtein182 [lcl_NC_013198_1_prot_WP_014569756_1_1764]

24. D-alanine transport via proton symport
   H+ [extracellular space] + D-Alanine [extracellular space] <=> H+ [cytosol] + D-Alanine [cytosol]
   Genes: COBRAProtein76 [lcl_NC_013198_1_prot_WP_014569202_1_600] or COBRAProtein197 [lcl_NC_013198_1_prot_WP_014569403_1_953]

25. Dodecanoate transport via proton symport
   H+ [periplasm] + Dodecanoate (n-C12:0) [periplasm] => H+ [cytosol] + Dodecanoate (n-C12:0) [cytosol]

26. Dextrin transport in via proton symport
   H+ [extracellular space] + Dextrin [extracellular space] => H+ [cytosol] + Dextrin [cytosol]

27. Dipeptide transport via ABC system  cgly
   ATP [cytosol] + H2O [cytosol] + Cys-Gly [extracellular space] => ADP [cytosol] + Phosphate [cytosol] + H+ [cytosol] + Cys-Gly [cytosol]
   Genes: COBRAProtein220 [lcl_NC_013198_1_prot_WP_005692765_1_2019] and COBRAProtein221 [lcl_NC_013198_1_prot_WP_005692768_1_2016] and COBRAProtein222 [lcl_NC_013198_1_prot_WP_014569872_1_2017] and COBRAProtein223 [lcl_NC_013198_1_prot_WP_014569873_1_2018]

28. D-serine transport via proton symport
   H+ [extracellular space] + D-Serine [extracellular space] <=> H+ [cytosol] + D-Serine [cytosol]
   Genes: COBRAProtein76 [lcl_NC_013198_1_prot_WP_014569202_1_600] or COBRAProtein197 [lcl_NC_013198_1_prot_WP_014569403_1_953]

29. Iron (II) transport via ABC system
   ATP [cytosol] + H2O [cytosol] + Fe2+ [extracellular space] => ADP [cytosol] + Phosphate [cytosol] + H+ [cytosol] + Fe2+ [cytosol]
   Genes: COBRAProtein249 [lcl_NC_013198_1_prot_WP_005687659_1_1515] or COBRAProtein250 [lcl_NC_013198_1_prot_WP_005687698_1_1839] or COBRAProtein251 [lcl_NC_013198_1_prot_WP_005687784_1_2379] or COBRAProtein252 [lcl_NC_013198_1_prot_WP_014569634_1_1356] or (COBRAProtein250 [lcl_NC_013198_1_prot_WP_005687698_1_1839] and COBRAProtein253 [lcl_NC_013198_1_prot_WP_031541745_1_1840])

30. Iron (III) transport via ABC system, EC 3.6.3.30
   ATP [cytosol] + H2O [cytosol] + Fe3+ [extracellular space] => ADP [cytosol] + Phosphate [cytosol] + H+ [cytosol] + Fe3+ [cytosol]
   Genes: COBRAProtein256 [lcl_NC_013198_1_prot_WP_005685919_1_1466] or COBRAProtein251 [lcl_NC_013198_1_prot_WP_005687784_1_2379] or COBRAProtein257 [lcl_NC_013198_1_prot_WP_005688290_1_208]

31. Folate transport via proton simport
   H+ [extracellular space] + Folate [extracellular space] <=> H+ [cytosol] + Folate [cytosol]

32. D-fructose transport via PEP:Pyr PTS
   Phosphoenolpyruvate [cytosol] + D-Fructose [extracellular space] => Pyruvate [cytosol] + D-Fructose 1-phosphate [cytosol]
   Genes: COBRAProtein267 [lcl_NC_013198_1_prot_91] or COBRAProtein268 [lcl_NC_013198_1_prot_WP_005685732_1_2834] or COBRAProtein269 [lcl_NC_013198_1_prot_WP_005686490_1_1319] or COBRAProtein274 [lcl_NC_013198_1_prot_WP_014569057_1_389] or (COBRAProtein34 [lcl_NC_013198_1_prot_WP_003566007_1_1781] and COBRAProtein269 [lcl_NC_013198_1_prot_WP_005686490_1_1319] and COBRAProtein35 [lcl_NC_013198_1_prot_WP_014569770_1_1780]) or (COBRAProtein34 [lcl_NC_013198_1_prot_WP_003566007_1_1781] and COBRAProtein270 [lcl_NC_013198_1_prot_WP_005686507_1_2582] and COBRAProtein271 [lcl_NC_013198_1_prot_WP_005687609_1_333] and COBRAProtein272 [lcl_NC_013198_1_prot_WP_005687936_1_2672] and COBRAProtein273 [lcl_NC_013198_1_prot_WP_014569015_1_336] and COBRAProtein35 [lcl_NC_013198_1_prot_WP_014569770_1_1780])

33. D-galactonate transport via proton symport, reversible
   H+ [extracellular space] + D-Galactonate [extracellular space] <=> H+ [cytosol] + D-Galactonate [cytosol]
   Genes: COBRAProtein16 [lcl_NC_013198_1_prot_WP_014569101_1_456]

34. D galactose transport in via proton symport
   H+ [extracellular space] + D-Galactose [extracellular space] => H+ [cytosol] + D-Galactose [cytosol]
   Genes: COBRAProtein301 [lcl_NC_013198_1_prot_WP_005686564_1_2611]

35. Galactitol transport via PEP:Pyr PTS
   Phosphoenolpyruvate [cytosol] + Galactitol [extracellular space] => Pyruvate [cytosol] + Galactitol 1-phosphate [cytosol]
   Genes: COBRAProtein303 [lcl_NC_013198_1_prot_WP_005686530_1_2594] or (COBRAProtein302 [lcl_NC_013198_1_prot_WP_005684936_1_2681] and COBRAProtein304 [lcl_NC_013198_1_prot_WP_005687595_1_342] and COBRAProtein305 [lcl_NC_013198_1_prot_WP_005714820_1_341])

36. D-galacturonate transport via proton symport, reversible
   H+ [extracellular space] + D-Galacturonate [extracellular space] <=> H+ [cytosol] + D-Galacturonate [cytosol]
   Genes: COBRAProtein16 [lcl_NC_013198_1_prot_WP_014569101_1_456]

37. D-glucosamine transport via PEP:Pyr PTS
   Phosphoenolpyruvate [cytosol] + D-Glucosamine [extracellular space] => Pyruvate [cytosol] + D-Glucosamine 6-phosphate [cytosol]
   Genes: (COBRAProtein34 [lcl_NC_013198_1_prot_WP_003566007_1_1781] and COBRAProtein307 [lcl_NC_013198_1_prot_WP_005688252_1_2632] and COBRAProtein35 [lcl_NC_013198_1_prot_WP_014569770_1_1780]) or (COBRAProtein41 [lcl_NC_013198_1_prot_WP_005685034_1_2761] and COBRAProtein42 [lcl_NC_013198_1_prot_WP_005685035_1_2762] and COBRAProtein43 [lcl_NC_013198_1_prot_WP_005685036_1_2763])

38. Gamma butyrobetaine transport in via ABC system
   ATP [cytosol] + H2O [cytosol] + Gamma-butyrobetaine [extracellular space] => ADP [cytosol] + Phosphate [cytosol] + H+ [cytosol] + Gamma-butyrobetaine [cytosol]
   Genes: COBRAProtein151 [lcl_NC_013198_1_prot_WP_005687389_1_80] and COBRAProtein152 [lcl_NC_013198_1_prot_WP_005687392_1_79] and COBRAProtein153 [lcl_NC_013198_1_prot_WP_005687395_1_77] and COBRAProtein156 [lcl_NC_013198_1_prot_WP_014568920_1_78]

39. D-glucose transport via ABC system, EC 3.6.3.17
   ATP [cytosol] + H2O [cytosol] + D-Glucose [extracellular space] => ADP [cytosol] + Phosphate [cytosol] + D-Glucose [cytosol] + H+ [cytosol]
   Genes: COBRAProtein314 [lcl_NC_013198_1_prot_WP_005684553_1_911]

40. D gluconate transport via proton symport
   H+ [extracellular space] + D Gluconate [extracellular space] => H+ [cytosol] + D Gluconate [cytosol]
   Genes: COBRAProtein315 [lcl_NC_013198_1_prot_WP_005685347_1_282]

41. D-gluconate transport via proton symport, reversible
   H+ [extracellular space] + D-Gluconate [extracellular space] <=> H+ [cytosol] + D-Gluconate [cytosol]
   Genes: COBRAProtein315 [lcl_NC_013198_1_prot_WP_005685347_1_282]

42. D-glucose transport via PEP:Pyr PTS
   D-Glucose [extracellular space] + Phosphoenolpyruvate [cytosol] => Pyruvate [cytosol] + D-Glucose 6-phosphate [cytosol]
   Genes: COBRAProtein307 [lcl_NC_013198_1_prot_WP_005688252_1_2632] or (COBRAProtein307 [lcl_NC_013198_1_prot_WP_005688252_1_2632] and COBRAProtein317 [lcl_NC_013198_1_prot_WP_005688255_1_2629]) or (COBRAProtein34 [lcl_NC_013198_1_prot_WP_003566007_1_1781] and COBRAProtein307 [lcl_NC_013198_1_prot_WP_005688252_1_2632] and COBRAProtein35 [lcl_NC_013198_1_prot_WP_014569770_1_1780]) or (COBRAProtein41 [lcl_NC_013198_1_prot_WP_005685034_1_2761] and COBRAProtein42 [lcl_NC_013198_1_prot_WP_005685035_1_2762] and COBRAProtein43 [lcl_NC_013198_1_prot_WP_005685036_1_2763])

43. D-glucuronate transport via proton symport, reversible
   H+ [extracellular space] + D-Glucuronate [extracellular space] <=> H+ [cytosol] + D-Glucuronate [cytosol]
   Genes: COBRAProtein16 [lcl_NC_013198_1_prot_WP_014569101_1_456]

44. L-glutamine transport via ABC system, EC 3.6.3.21
   ATP [cytosol] + H2O [cytosol] + L-Glutamine [extracellular space] => ADP [cytosol] + Phosphate [cytosol] + H+ [cytosol] + L-Glutamine [cytosol]
   Genes: COBRAProtein327 [lcl_NC_013198_1_prot_WP_014569579_1_1234] or (COBRAProtein185 [lcl_NC_013198_1_prot_WP_014569111_1_468] and COBRAProtein326 [lcl_NC_013198_1_prot_WP_014569172_1_558] and COBRAProtein186 [lcl_NC_013198_1_prot_WP_014569173_1_559]) or (COBRAProtein323 [lcl_NC_013198_1_prot_WP_005687202_1_1963] and COBRAProtein324 [lcl_NC_013198_1_prot_WP_005687204_1_1962] and COBRAProtein325 [lcl_NC_013198_1_prot_WP_005687206_1_1961] and COBRAProtein119 [lcl_NC_013198_1_prot_WP_014569837_1_1964])

45. L-glutamate transport via ABC system, EC 3.6.3.21
   ATP [cytosol] + H2O [cytosol] + L-Glutamate [extracellular space] => ADP [cytosol] + L-Glutamate [cytosol] + Phosphate [cytosol] + H+ [cytosol]
   Genes: COBRAProtein119 [lcl_NC_013198_1_prot_WP_014569837_1_1964] or (COBRAProtein331 [lcl_NC_013198_1_prot_WP_005685011_1_2743] and COBRAProtein101 [lcl_NC_013198_1_prot_WP_005685660_1_1317])

46. Glucan transport via ATP transporter
   ATP [cytosol] + H2O [cytosol] + Beta-1,3/1,4-glucan (Barley, n=6, Glc beta1->3,4 Glc) [extracellular space] => ADP [cytosol] + Phosphate [cytosol] + H+ [cytosol] + Beta-1,3/1,4-glucan (Barley, n=6, Glc beta1->3,4 Glc) [cytosol]

47. Glucan transport via ATP transporter
   ATP [cytosol] + H2O [cytosol] + Beta-1,3/1,4-glucan (Barley, n=4, Glc beta1->3,4 Glc) [extracellular space] => ADP [cytosol] + Phosphate [cytosol] + H+ [cytosol] + Beta-1,3/1,4-glucan (Barley, n=4, Glc beta1->3,4 Glc) [cytosol]

48. Glycine transport via ABC system
   ATP [cytosol] + H2O [cytosol] + Glycine [periplasm] => ADP [cytosol] + Phosphate [cytosol] + H+ [cytosol] + Glycine [cytosol]
   Genes: COBRAProtein68 [lcl_NC_013198_1_prot_WP_005688218_1_313] and COBRAProtein73 [lcl_NC_013198_1_prot_WP_014569369_1_882]

49. Glycine betaine transport via ABC system
   ATP [cytosol] + H2O [cytosol] + Glycine betaine [extracellular space] => ADP [cytosol] + Phosphate [cytosol] + H+ [cytosol] + Glycine betaine [cytosol]
   Genes: (COBRAProtein154 [lcl_NC_013198_1_prot_WP_005716745_1_2543] and COBRAProtein155 [lcl_NC_013198_1_prot_WP_005716747_1_2544]) or (COBRAProtein339 [lcl_NC_013198_1_prot_WP_005684724_1_2095] and COBRAProtein340 [lcl_NC_013198_1_prot_WP_005713097_1_2096] and COBRAProtein341 [lcl_NC_013198_1_prot_WP_014569933_1_2094]) or (COBRAProtein151 [lcl_NC_013198_1_prot_WP_005687389_1_80] and COBRAProtein152 [lcl_NC_013198_1_prot_WP_005687392_1_79] and COBRAProtein156 [lcl_NC_013198_1_prot_WP_014568920_1_78]) or (COBRAProtein151 [lcl_NC_013198_1_prot_WP_005687389_1_80] and COBRAProtein152 [lcl_NC_013198_1_prot_WP_005687392_1_79] and COBRAProtein153 [lcl_NC_013198_1_prot_WP_005687395_1_77] and COBRAProtein156 [lcl_NC_013198_1_prot_WP_014568920_1_78])

50. Glycine betaine transport via proton symport, reversible
   H+ [extracellular space] + Glycine betaine [extracellular space] <=> H+ [cytosol] + Glycine betaine [cytosol]

51. Sn-Glycerol 3-phosphate transport via ABC system, EC 3.6.3.20
   ATP [cytosol] + H2O [cytosol] + Glycerol 3-phosphate [extracellular space] => ADP [cytosol] + Phosphate [cytosol] + H+ [cytosol] + Glycerol 3-phosphate [cytosol]
   Genes: COBRAProtein314 [lcl_NC_013198_1_prot_WP_005684553_1_911] or (COBRAProtein95 [lcl_NC_013198_1_prot_WP_005684550_1_909] and COBRAProtein314 [lcl_NC_013198_1_prot_WP_005684553_1_911]) or (COBRAProtein285 [lcl_NC_013198_1_prot_WP_005684961_1_2699] and COBRAProtein286 [lcl_NC_013198_1_prot_WP_014569381_1_908]) or (COBRAProtein342 [lcl_NC_013198_1_prot_WP_005684956_1_2696] and COBRAProtein343 [lcl_NC_013198_1_prot_WP_005684959_1_2697] and COBRAProtein284 [lcl_NC_013198_1_prot_WP_005684960_1_2698])

52. Glycerol transport via uniport (facilitated diffusion)
   Glycerol [extracellular space] => Glycerol [cytosol]
   Genes: COBRAProtein338 [lcl_NC_013198_1_prot_WP_005684154_1_625]

53. Hexadecanoate transport via proton symport
   H+ [periplasm] + Hexadecanoate (n-C16:0) [periplasm] => H+ [cytosol] + Hexadecanoate (n-C16:0) [cytosol]

54. L-histidine transport via ABC system, EC 3.6.3.21
   ATP [cytosol] + H2O [cytosol] + L-Histidine [extracellular space] => ADP [cytosol] + Phosphate [cytosol] + H+ [cytosol] + L-Histidine [cytosol]
   Genes: COBRAProtein100 [lcl_NC_013198_1_prot_WP_005685051_1_2773]

55. Hydroquinone transport inout via proton symport
   H+ [extracellular space] + Hydroquinone [extracellular space] <=> H+ [cytosol] + Hydroquinone [cytosol]

56. L-isoleucine transport via ABC system
   ATP [cytosol] + H2O [cytosol] + L-Isoleucine [extracellular space] => ADP [cytosol] + Phosphate [cytosol] + H+ [cytosol] + L-Isoleucine [cytosol]
   Genes: COBRAProtein68 [lcl_NC_013198_1_prot_WP_005688218_1_313] or (COBRAProtein68 [lcl_NC_013198_1_prot_WP_005688218_1_313] and COBRAProtein69 [lcl_NC_013198_1_prot_WP_005688219_1_312] and COBRAProtein70 [lcl_NC_013198_1_prot_WP_005688220_1_311] and COBRAProtein71 [lcl_NC_013198_1_prot_WP_005688221_1_310] and COBRAProtein72 [lcl_NC_013198_1_prot_WP_005688222_1_309])

57. L isoleucine reversible transport via proton symport
   H+ [extracellular space] + L-Isoleucine [extracellular space] <=> H+ [cytosol] + L-Isoleucine [cytosol]
   Genes: COBRAProtein396 [lcl_NC_013198_1_prot_WP_005685364_1_296] or COBRAProtein397 [lcl_NC_013198_1_prot_WP_014568901_1_51] or COBRAProtein398 [lcl_NC_013198_1_prot_WP_014569175_1_561]

58. Inositol transport in via ABC transport
   ATP [cytosol] + H2O [cytosol] + Myo-Inositol [extracellular space] => ADP [cytosol] + Phosphate [cytosol] + H+ [cytosol] + Myo-Inositol [cytosol]
   Genes: COBRAProtein314 [lcl_NC_013198_1_prot_WP_005684553_1_911]

59. Inositol transport in via proton symport
   H+ [extracellular space] + Myo-Inositol [extracellular space] <=> H+ [cytosol] + Myo-Inositol [cytosol]
   Genes: COBRAProtein409 [lcl_NC_013198_1_prot_WP_014570161_1_2618] or COBRAProtein410 [lcl_NC_013198_1_prot_WP_015764821_1_265]

60. Lactose transport via PEP:Pyr PTS
   Phosphoenolpyruvate [cytosol] + Lactose [extracellular space] => Pyruvate [cytosol] + Lactose-6-phosphate [cytosol]
   Genes: COBRAProtein416 [lcl_NC_013198_1_prot_WP_005691812_1_633] and COBRAProtein417 [lcl_NC_013198_1_prot_WP_005691817_1_635]

61. Lactose transport via ABC system (import)
   ATP [cytosol] + H2O [cytosol] + Lactose [extracellular space] => ADP [cytosol] + Phosphate [cytosol] + H+ [cytosol] + Lactose [cytosol]
   Genes: COBRAProtein96 [lcl_NC_013198_1_prot_WP_005684552_1_910] or (COBRAProtein95 [lcl_NC_013198_1_prot_WP_005684550_1_909] and COBRAProtein96 [lcl_NC_013198_1_prot_WP_005684552_1_910])